657318.4 (emmamglass/Bacterial_Pathogens_GENRE_Database): Biotin metabolism
Organism: Agathobacter rectalis DSM 17629
3 reactions and 3 genes.
The model file names no subsystems; reactions are grouped by the subsystem or pathway that their identifiers have in BiGG, VMH, KEGG or MetaCyc, so a group may be only a fragment of its pathway.
Gene identifiers with a prefix, such as wci:WS105_0555, appear to be sequence matches in KEGG and can belong to other species.

reaction | equation | compartment | EC | gene rule | PMID
rxn00792_c: Biotin:CoA ligase (AMP-forming) | BIOT + ATP => Biotinyl-5-AMP + PPi | cytosol | 6.2.1.11, 6.3.4.10, 6.3.4.11 | wci:WS105_0555 or ert:EUR_28940 | -
rxn06864_c: Biotinyl-5'-AMP:apo-[carboxylase] ligase (AMP-forming) | Apo-[carboxylase] + Biotinyl-5-AMP <=> Holo-[carboxylase] + AMP + 2 H+ | cytosol | 6.3.4.10, 6.3.4.11, 6.3.4.15 | wci:WS105_0555 or ert:EUR_28940 | -
rxn16385_c: S-Adenosyl-L-Methionine:Malonyl-Coa O-Methyltransferase | S-Adenosyl-L-methionine + Malonyl-CoA <=> Malonyl-CoA methyl ester + S-Adenosyl-homocysteine | cytosol | 2.1.1.197 | tci:A7K98_06405 | -

Genes: wci:WS105_0555, ert:EUR_28940, tci:A7K98_06405